KBase model GCF_000832985.1: Transport
Organism: Priestia megaterium NBRC 15308 = ATCC 14581
101 reactions and 143 genes.
The model file names no subsystems; reactions are grouped by the subsystem or pathway that their identifiers have in BiGG, VMH, KEGG or MetaCyc, so a group may be only a fragment of its pathway.

reaction | equation | compartment | EC | gene rule | PMID
rxn05318_c0: ADNt2r | H+ [extracellular space] + Adenosine [extracellular space] <=> H+ [cytosol] + Adenosine [cytosol] | several | - | BG04_RS26130 and BG04_RS15610 and BG04_RS02560 | -
rxn05561_c0: Transport of dicarboxylates, extracellular | H+ [extracellular space] + Fumarate [extracellular space] <=> H+ [cytosol] + Fumarate [cytosol] | several | 2.A.56.-.- | BG04_RS15650 or BG04_RS04505 | -
rxn05654_c0: Transport of succinate, extracellular | Succinate [extracellular space] + H+ [extracellular space] <=> Succinate [cytosol] + H+ [cytosol] | several | 2.A.56.-.- | BG04_RS15650 or BG04_RS04505 | -
rxn05614_c0: L-methionine R-oxide transport via ABC system | H2O [cytosol] + ATP [cytosol] + L-methionine R-oxide [extracellular space] => ADP [cytosol] + Phosphate [cytosol] + H+ [cytosol] + L-methionine R-oxide [cytosol] | several | - | BG04_RS10025 and BG04_RS10030 | -
rxn10344_c0: Lead (Pb+2) ABC transporter | H2O [cytosol] + ATP [cytosol] + Pb [cytosol] => ADP [cytosol] + Phosphate [cytosol] + H+ [cytosol] + Pb [extracellular space] | several | - | BG04_RS13390 and BG04_RS20970 and BG04_RS00785 | -
rxn05582_c0: glycine transport in/out via proton symport | Glycine [extracellular space] + H+ [extracellular space] <=> Glycine [cytosol] + H+ [cytosol] | several | 2.A.3.1.- | BG04_RS13465 | -
rxn05505_c0: arsenobetaine transport in via proton symport | H+ [extracellular space] + ARSENOBETAINE [extracellular space] <=> H+ [cytosol] + ARSENOBETAINE [cytosol] | several | - | BG04_RS28820 and BG04_RS18205 | -
rxn05542_c0: oligopeptide-transporting ATPase | H2O [cytosol] + ATP [cytosol] + L-alanylglycine [extracellular space] => ADP [cytosol] + Phosphate [cytosol] + H+ [cytosol] + L-alanylglycine [cytosol] | several | 3.6.3.23, 3.A.1.5.- | (BG04_RS18800 and BG04_RS14970 and BG04_RS15025) or (BG04_RS18775 and BG04_RS14985 and BG04_RS15015) or (BG04_RS18780 and BG04_RS14965 and BG04_RS15020) or (BG04_RS14050 and BG04_RS18785 and BG04_RS26410 and BG04_RS14975 and BG04_RS15005) | -
rxn09685_c0: deoxyuridine transport in via proton symport | H+ [extracellular space] + Deoxyuridine [extracellular space] <=> H+ [cytosol] + Deoxyuridine [cytosol] | several | - | BG04_RS26130 and BG04_RS15610 and BG04_RS02560 | -
rxn05545_c0: Dipeptide transport via ABC system (ala-thr) | H2O [cytosol] + ATP [cytosol] + ala-L-Thr-L [extracellular space] => ADP [cytosol] + Phosphate [cytosol] + H+ [cytosol] + ala-L-Thr-L [cytosol] | several | 3.A.1.5.- | (BG04_RS18800 and BG04_RS14970 and BG04_RS15025) or (BG04_RS14985 and BG04_RS18775 and BG04_RS15015) or (BG04_RS18780 and BG04_RS14965 and BG04_RS15020) or (BG04_RS14050 and BG04_RS18785 and BG04_RS26410 and BG04_RS14975 and BG04_RS15005) | -
rxn11268_c0: phosphate ABC transporter permease protein | PPi [cytosol] + H+ [cytosol] => PPi [extracellular space] + H+ [extracellular space] | several | - | BG04_RS08600 | -
rxn05541_c0: Dipeptide transport via ABC system (ala-glu) | H2O [cytosol] + ATP [cytosol] + ala-L-glu-L [extracellular space] => ADP [cytosol] + Phosphate [cytosol] + H+ [cytosol] + ala-L-glu-L [cytosol] | several | 3.A.1.5.- | (BG04_RS18800 and BG04_RS14970 and BG04_RS15025) or (BG04_RS18775 and BG04_RS14985 and BG04_RS15015) or (BG04_RS18780 and BG04_RS14965 and BG04_RS15020) or (BG04_RS18785 and BG04_RS26410 and BG04_RS15005 and BG04_RS14975 and BG04_RS14050) | -
rxn05647_c0: salicin transport via PEP:Pyr PTS | Phosphoenolpyruvate [cytosol] + Salicin [extracellular space] <=> Pyruvate [cytosol] + Salicin-6P [cytosol] | several | - | BG04_RS17975 and BG04_RS01735 | -
rxn05316_c0: INSt2r | H+ [extracellular space] + Inosine [extracellular space] <=> H+ [cytosol] + Inosine [cytosol] | several | - | BG04_RS26130 and BG04_RS15610 and BG04_RS02560 | -
rxn05198_c0: Transport of cytidine, extracellular | H+ [extracellular space] + Cytidine [extracellular space] <=> H+ [cytosol] + Cytidine [cytosol] | several | - | BG04_RS26130 and BG04_RS15610 and BG04_RS02560 | -
rxn10046_c0: menauinol oxidase (7:2 protons) | 0.5 O2 [cytosol] + 4 H+ [cytosol] + mql7 [cytosol] => H2O [cytosol] + 4 H+ [extracellular space] + Menaquinone 7 [cytosol] | several | - | BG04_RS20800 and BG04_RS20795 and BG04_RS00740 and BG04_RS00735 and BG04_RS00745 and BG04_RS00750 | -
rxn10044_c0: cytochrome-c reductase (menaquinol 7: 3 protons) | H+ [cytosol] + 2 Cytochrome c3+ [cytosol] + mql7 [cytosol] <=> 3 H+ [extracellular space] + 2 Cytochrome c2+ [cytosol] + Menaquinone 7 [cytosol] | several | 1.10.2.2 | BG04_RS06345 and BG04_RS06340 and BG04_RS06335 | -
rxn10043_c0: cytochrome-c oxidase (H+/e- = 2) | 0.5 O2 [cytosol] + 6 H+ [cytosol] + 2 Cytochrome c2+ [cytosol] <=> H2O [cytosol] + 4 H+ [extracellular space] + 2 Cytochrome c3+ [cytosol] | several | 1.9.3.1 | BG04_RS18315 and BG04_RS18310 and BG04_RS18320 and BG04_RS18305 | -
rxn05200_c0: Transport of thymidine, extracellular | H+ [extracellular space] + Thymidine [extracellular space] <=> H+ [cytosol] + Thymidine [cytosol] | several | - | BG04_RS26130 and BG04_RS15610 and BG04_RS02560 | -
rxn05243_c0: Branched chain amino acid:H+ symporter (Leucine) | H+ [extracellular space] + L-Leucine [extracellular space] <=> H+ [cytosol] + L-Leucine [cytosol] | several | - | BG04_RS26025 and BG04_RS20625 and BG04_RS25000 | -
rxn05539_c0: oligopeptide-transporting ATPase | H2O [cytosol] + ATP [cytosol] + Cys-Gly [extracellular space] => ADP [cytosol] + Phosphate [cytosol] + H+ [cytosol] + Cys-Gly [cytosol] | several | 3.6.3.23, 3.A.1.5.- | (BG04_RS18800 and BG04_RS14970 and BG04_RS15025) or (BG04_RS18775 and BG04_RS14985 and BG04_RS15015) or (BG04_RS18780 and BG04_RS14965 and BG04_RS15020) or (BG04_RS14050 and BG04_RS18785 and BG04_RS26410 and BG04_RS14975 and BG04_RS15005) | -
rxn12405_c0: transport of (r)-3-hydroxybutanoate [extraorganism-cytosol](passive) | (R)-3-Hydroxybutanoate [extracellular space] <=> (R)-3-Hydroxybutanoate [cytosol] | several | - | BG04_RS09295 and BG04_RS25135 and BG04_RS19960 and BG04_RS23240 and BG04_RS19745 | -
rxn05466_c0: Ammonia transport via diffusion | NH3 [extracellular space] <=> NH3 [cytosol] | several | - | BG04_RS25020 and BG04_RS26760 | -
rxn05648_c0: D-sorbitol transport in via proton symport | H+ [extracellular space] + Sorbitol [extracellular space] <=> H+ [cytosol] + Sorbitol [cytosol] | several | - | BG04_RS02740 | -
rxn05585_c0: hexanesulfonate transport via ABC system | H2O [cytosol] + ATP [cytosol] + hexanesulfonate [extracellular space] => ADP [cytosol] + Phosphate [cytosol] + H+ [cytosol] + hexanesulfonate [cytosol] | several | - | BG04_RS08630 and BG04_RS08640 and BG04_RS08635 | -
rxn12432_c0: transport of malonate [extraorganism-cytosol](secondary symport) | Malonate [extracellular space] + Na+ [extracellular space] <=> Malonate [cytosol] + Na+ [cytosol] | several | - | BG04_RS15055 and BG04_RS15060 | -
rxn05535_c0: oligopeptide-transporting ATPase | H2O [cytosol] + ATP [cytosol] + Gly-Met [extracellular space] => ADP [cytosol] + Phosphate [cytosol] + H+ [cytosol] + Gly-Met [cytosol] | several | 3.6.3.23, 3.A.1.5.- | (BG04_RS18800 and BG04_RS14970 and BG04_RS15025) or (BG04_RS14985 and BG04_RS18775 and BG04_RS15015) or (BG04_RS18780 and BG04_RS14965 and BG04_RS15020) or (BG04_RS14050 and BG04_RS18785 and BG04_RS26410 and BG04_RS14975 and BG04_RS15005) | -
rxn05564_c0: Proline-specific permease | H+ [extracellular space] + GABA [extracellular space] <=> H+ [cytosol] + GABA [cytosol] | several | - | BG04_RS10560 and BG04_RS03985 and BG04_RS15300 | -
rxn10113_c0: cytochrome oxidase bo3 (ubiquinol-8: 2.5 protons) | 0.5 O2 [cytosol] + 2.5 H+ [cytosol] + Ubiquinol-8 [cytosol] => H2O [cytosol] + 2.5 H+ [extracellular space] + Ubiquinone-8 [cytosol] | several | - | BG04_RS20805 or BG04_RS20810 or (BG04_RS11190 and BG04_RS11195 and BG04_RS09435) or BG04_RS08680 or (BG04_RS11185 and BG04_RS05215 and BG04_RS11180) | -
rxn05317_c0: Transport of deoxyadenosine, extracellular | H+ [extracellular space] + Deoxyadenosine [extracellular space] <=> H+ [cytosol] + Deoxyadenosine [cytosol] | several | - | BG04_RS26130 and BG04_RS15610 and BG04_RS02560 | -
rxn05533_c0: oligopeptide-transporting ATPase | H2O [cytosol] + ATP [cytosol] + ala-L-asp-L [extracellular space] => ADP [cytosol] + Phosphate [cytosol] + H+ [cytosol] + ala-L-asp-L [cytosol] | several | 3.6.3.23, 3.A.1.5.- | (BG04_RS18800 and BG04_RS14970 and BG04_RS15025) or (BG04_RS18775 and BG04_RS14985 and BG04_RS15015) or (BG04_RS18780 and BG04_RS14965 and BG04_RS15020) or (BG04_RS14050 and BG04_RS18785 and BG04_RS26410 and BG04_RS14975 and BG04_RS15005) | -
rxn05205_c0: Transport of deoxycytidine, extracellular | H+ [extracellular space] + Deoxycytidine [extracellular space] <=> H+ [cytosol] + Deoxycytidine [cytosol] | several | - | BG04_RS26130 and BG04_RS15610 and BG04_RS02560 | -
rxn05244_c0: Branched chain amino acid:H+ symporter (Isoleucine) | H+ [extracellular space] + L-Isoleucine [extracellular space] <=> H+ [cytosol] + L-Isoleucine [cytosol] | several | - | BG04_RS26025 and BG04_RS20625 and BG04_RS25000 | -
rxn05612_c0: melibiose transport in via symport | H+ [extracellular space] + Melibiose [extracellular space] <=> H+ [cytosol] + Melibiose [cytosol] | several | - | BG04_RS20920 | -
rxn12850_c0: Gly-Phe ABC transporters | H2O [cytosol] + ATP [cytosol] + Gly-Phe [extracellular space] => ADP [cytosol] + Phosphate [cytosol] + H+ [cytosol] + Gly-Phe [cytosol] | several | 3.A.1.5.- | (BG04_RS18800 and BG04_RS14970 and BG04_RS15025) or (BG04_RS14985 and BG04_RS18775 and BG04_RS15015) or (BG04_RS18780 and BG04_RS14965 and BG04_RS15020) or (BG04_RS14050 and BG04_RS18785 and BG04_RS26410 and BG04_RS14975 and BG04_RS15005) | -
rxn05649_c0: D-serine transport via proton symport | H+ [extracellular space] + D-Serine [extracellular space] <=> H+ [cytosol] + D-Serine [cytosol] | several | 2.A.3.1.- | BG04_RS13465 | -
rxn05303_c0: ARGt2 | L-Arginine [extracellular space] + H+ [extracellular space] <=> L-Arginine [cytosol] + H+ [cytosol] | several | - | BG04_RS14795 and BG04_RS04325 and BG04_RS15615 | -
rxn05307_c0: SERt2 | L-Serine [extracellular space] + H+ [extracellular space] <=> L-Serine [cytosol] + H+ [cytosol] | several | 2.A.42.-.- | BG04_RS13465 | -
rxn05188_c0: ferrichrome transport via ABC system | H2O [cytosol] + ATP [cytosol] + Ferrichrome [extracellular space] => ADP [cytosol] + Phosphate [cytosol] + H+ [cytosol] + Ferrichrome [cytosol] | several | - | (BG04_RS01020 and BG04_RS01005 and BG04_RS01015) or BG04_RS19015 or BG04_RS15855 or BG04_RS15845 | -
rxn05217_c0: Aspartate-H+ symport | L-Aspartate [extracellular space] + H+ [extracellular space] <=> L-Aspartate [cytosol] + H+ [cytosol] | several | - | BG04_RS01510 | -
rxn05193_c0: Butyro-betaine ABC transport | H2O [cytosol] + ATP [cytosol] + Butyro-betaine [extracellular space] => ADP [cytosol] + Phosphate [cytosol] + H+ [cytosol] + Butyro-betaine [cytosol] | several | - | BG04_RS15790 and BG04_RS19095 and BG04_RS15785 and BG04_RS04445 and BG04_RS15780 | -
rxn12848_c0: Gly-Cys ABC transporters | H2O [cytosol] + ATP [cytosol] + Gly-Cys [extracellular space] => ADP [cytosol] + Phosphate [cytosol] + H+ [cytosol] + Gly-Cys [cytosol] | several | 3.A.1.5.- | (BG04_RS18800 and BG04_RS14970 and BG04_RS15025) or (BG04_RS18775 and BG04_RS14985 and BG04_RS15015) or (BG04_RS18780 and BG04_RS14965 and BG04_RS15020) or (BG04_RS14050 and BG04_RS18785 and BG04_RS26410 and BG04_RS14975 and BG04_RS15005) | -
rxn09688_c0: deoxyguanosine transport in via proton symport | H+ [extracellular space] + Deoxyguanosine [extracellular space] <=> H+ [cytosol] + Deoxyguanosine [cytosol] | several | - | BG04_RS26130 and BG04_RS15610 and BG04_RS02560 | -
rxn05202_c0: Xanthine ion-coupled transport | H+ [extracellular space] + XAN [extracellular space] <=> H+ [cytosol] + XAN [cytosol] | several | 2.A.40.-.- | BG04_RS24460 and BG04_RS18660 and BG04_RS18760 | -
rxn05547_c0: oligopeptide-transporting ATPase | H2O [cytosol] + ATP [cytosol] + Gly-Gln [extracellular space] => ADP [cytosol] + Phosphate [cytosol] + H+ [cytosol] + Gly-Gln [cytosol] | several | 3.6.3.23, 3.A.1.5.- | (BG04_RS18800 and BG04_RS14970 and BG04_RS15025) or (BG04_RS18775 and BG04_RS14985 and BG04_RS15015) or (BG04_RS18780 and BG04_RS14965 and BG04_RS15020) or (BG04_RS18785 and BG04_RS26410 and BG04_RS15005 and BG04_RS14975 and BG04_RS14050) | -
rxn05682_c0: allantoin transport in via proton symport | H+ [extracellular space] + Allantoin [extracellular space] <=> H+ [cytosol] + Allantoin [cytosol] | several | - | BG04_RS01745 | -
rxn05645_c0: riboflavin transport in via proton symport | H+ [extracellular space] + Riboflavin [extracellular space] <=> H+ [cytosol] + Riboflavin [cytosol] | several | - | BG04_RS06595 | -
rxn09687_c0: deoxyinosine transport in via proton symport | H+ [extracellular space] + Deoxyinosine [extracellular space] <=> H+ [cytosol] + Deoxyinosine [cytosol] | several | - | BG04_RS26130 and BG04_RS15610 and BG04_RS02560 | -
rxn05515_c0: ATP phosphohydrolase (vitamin B12-importing) | H2O [cytosol] + ATP [cytosol] + Vitamin B12r [extracellular space] => ADP [cytosol] + Phosphate [cytosol] + H+ [cytosol] + Vitamin B12r [cytosol] | several | 3.6.3.33 | BG04_RS21235 and BG04_RS26845 and BG04_RS23810 | -
rxn05148_c0: Heme transport via ABC system | H2O [cytosol] + ATP [cytosol] + Heme [extracellular space] => ADP [cytosol] + Phosphate [cytosol] + Heme [cytosol] + H+ [cytosol] | several | - | BG04_RS15845 and BG04_RS15855 | -
rxn05494_c0: D-alanine transport via proton symport | H+ [extracellular space] + D-Alanine [extracellular space] <=> H+ [cytosol] + D-Alanine [cytosol] | several | 2.A.3.1.- | BG04_RS13465 or BG04_RS13465 | -
rxn05527_c0: cytosine transport in via proton symport | H+ [extracellular space] + Cytosine [extracellular space] <=> H+ [cytosol] + Cytosine [cytosol] | several | - | BG04_RS25925 or BG04_RS01745 | -
rxn05216_c0: Na+ Glutamine symporter | L-Glutamine [extracellular space] + Na+ [extracellular space] <=> L-Glutamine [cytosol] + Na+ [cytosol] | several | - | BG04_RS04730 and BG04_RS15505 | -
rxn10160_c0: D-galactonate transport via proton symport, reversible | H+ [extracellular space] + D-Galactonate [extracellular space] <=> H+ [cytosol] + D-Galactonate [cytosol] | several | - | BG04_RS16325 and BG04_RS20055 and BG04_RS03250 | -
rxn05207_c0: Na+/malate symporter | L-Malate [extracellular space] + Na+ [extracellular space] <=> L-Malate [cytosol] + Na+ [cytosol] | several | - | BG04_RS11260 | -
rxn05605_c0: Maltose permease MAL31 | H+ [extracellular space] + L-Malate [extracellular space] <=> H+ [cytosol] + L-Malate [cytosol] | several | 2.A.56.-.- | BG04_RS04505 or BG04_RS11260 | -
rxn09657_c0: Thiamine transporter | H+ [extracellular space] + Thiamin [extracellular space] <=> H+ [cytosol] + Thiamin [cytosol] | several | - | BG04_RS01745 | -
rxn05549_c0: monosaccharide-transporting ATPase | H2O [cytosol] + ATP [cytosol] + Thyminose [extracellular space] => ADP [cytosol] + Phosphate [cytosol] + H+ [cytosol] + Thyminose [cytosol] | several | 3.6.3.17 | BG04_RS17755 and BG04_RS16090 and BG04_RS17760 and BG04_RS16100 and BG04_RS16095 and BG04_RS16085 | -
rxn05506_c0: Arsenate transporter | Arsenate [cytosol] => Arsenate [extracellular space] | several | - | BG04_RS21030 and BG04_RS20165 and BG04_RS16760 | -
rxn05312_c0: Inorganic phosphate transporter | Phosphate [cytosol] + H+ [cytosol] => Phosphate [extracellular space] + H+ [extracellular space] | several | 2.A.20.-.- | BG04_RS08600 | -
rxn05215_c0: Alanine-Sodium symporter | L-Alanine [extracellular space] + Na+ [extracellular space] <=> L-Alanine [cytosol] + Na+ [cytosol] | several | - | BG04_RS13195 | -
rxn05315_c0: ZN2t4 | Zn2+ [cytosol] + H+ [extracellular space] + K+ [extracellular space] <=> Zn2+ [extracellular space] + H+ [cytosol] + K+ [cytosol] | several | - | BG04_RS13405 | -
rxn05663_c0: L-tryptophan transport in via proton symport | L-Tryptophan [extracellular space] + H+ [extracellular space] <=> L-Tryptophan [cytosol] + H+ [cytosol] | several | 2.A.3.1.- | BG04_RS14410 | -
rxn12851_c0: Gly-Try ABC transporters | H2O [cytosol] + ATP [cytosol] + Gly-Tyr [extracellular space] => ADP [cytosol] + Phosphate [cytosol] + H+ [cytosol] + Gly-Tyr [cytosol] | several | 3.A.1.5.- | (BG04_RS18800 and BG04_RS14970 and BG04_RS15025) or (BG04_RS18775 and BG04_RS14985 and BG04_RS15015) or (BG04_RS18780 and BG04_RS14965 and BG04_RS15020) or (BG04_RS14050 and BG04_RS18785 and BG04_RS26410 and BG04_RS14975 and BG04_RS15005) | -
rxn05209_c0: Proton sodium antiport | H+ [cytosol] + Na+ [extracellular space] <=> H+ [extracellular space] + Na+ [cytosol] | several | - | (BG04_RS08645 and BG04_RS11175) or BG04_RS09735 or (BG04_RS15145 and BG04_RS26365 and BG04_RS21420) or (BG04_RS21420 and BG04_RS17810 and BG04_RS26365 and BG04_RS15145) | -
rxn05579_c0: Glycine betaine transport via proton symport, reversible | H+ [extracellular space] + BET [extracellular space] <=> H+ [cytosol] + BET [cytosol] | several | 2.A.1.6.- | BG04_RS28820 and BG04_RS18205 | -
rxn10474_c0: cobalt transport in/out via permease (no H+) | Co2+ [cytosol] <=> Co2+ [extracellular space] | several | - | BG04_RS02255 and BG04_RS02935 and BG04_RS17340 and BG04_RS26630 and BG04_RS13215 | -
rxn05504_c0: arsenobetaine transport in via ABC system | H2O [cytosol] + ATP [cytosol] + ARSENOBETAINE [extracellular space] => ADP [cytosol] + Phosphate [cytosol] + H+ [cytosol] + ARSENOBETAINE [cytosol] | several | - | BG04_RS15790 and BG04_RS15780 and BG04_RS15785 and BG04_RS04445 and BG04_RS19095 | -
rxn05613_c0: L-methionine S-oxide transport via ABC system | H2O [cytosol] + ATP [cytosol] + L-Methionine S-oxide [extracellular space] => ADP [cytosol] + Phosphate [cytosol] + H+ [cytosol] + L-Methionine S-oxide [cytosol] | several | - | BG04_RS10025 and BG04_RS10030 | -
rxn05493_c0: Transport of a-ketoglutarate, extracellular | 2-Oxoglutarate [extracellular space] + H+ [extracellular space] <=> 2-Oxoglutarate [cytosol] + H+ [cytosol] | several | 2.A.1.6.- | BG04_RS11260 or (BG04_RS13955 and BG04_RS03065) | -
rxn05544_c0: oligopeptide-transporting ATPase | H2O [cytosol] + ATP [cytosol] + Ala-Leu [extracellular space] => ADP [cytosol] + Phosphate [cytosol] + H+ [cytosol] + Ala-Leu [cytosol] | several | 3.6.3.23, 3.A.1.5.- | (BG04_RS18800 and BG04_RS14970 and BG04_RS15025) or (BG04_RS14985 and BG04_RS18775 and BG04_RS15015) or (BG04_RS18780 and BG04_RS14965 and BG04_RS15020) or (BG04_RS14050 and BG04_RS18785 and BG04_RS26410 and BG04_RS14975 and BG04_RS15005) | -
rxn05517_c0: cadminum transport out via antiport | H+ [extracellular space] + K+ [extracellular space] + Cd2+ [cytosol] <=> H+ [cytosol] + K+ [cytosol] + Cd2+ [extracellular space] | several | - | BG04_RS13405 | -
rxn05551_c0: ethanolamine transport in/out via proton symport | H+ [extracellular space] + Aminoethanol [extracellular space] <=> H+ [cytosol] + Aminoethanol [cytosol] | several | 2.A.3.5.- | BG04_RS24545 | -
rxn05599_c0: cysteate transport via ABC system | H2O [cytosol] + ATP [cytosol] + L-Cysteate [extracellular space] => ADP [cytosol] + Phosphate [cytosol] + H+ [cytosol] + L-Cysteate [cytosol] | several | - | BG04_RS08630 and BG04_RS08640 and BG04_RS08635 | -
rxn05537_c0: oligopeptide-transporting ATPase | H2O [cytosol] + ATP [cytosol] + gly-asp-L [extracellular space] => ADP [cytosol] + Phosphate [cytosol] + H+ [cytosol] + gly-asp-L [cytosol] | several | 3.6.3.23 | (BG04_RS18800 and BG04_RS14970 and BG04_RS15025) or (BG04_RS14985 and BG04_RS18775 and BG04_RS15015) or (BG04_RS18780 and BG04_RS14965 and BG04_RS15020) or (BG04_RS14050 and BG04_RS18785 and BG04_RS26410 and BG04_RS14975 and BG04_RS15005) | -
rxn05627_c0: nitrate transport in via proton symport | H+ [extracellular space] + Nitrate [extracellular space] <=> H+ [cytosol] + Nitrate [cytosol] | several | - | BG04_RS15380 | -
rxn05620_c0: MOPS transport via ABC system | H2O [cytosol] + ATP [cytosol] + MOPS [extracellular space] => ADP [cytosol] + Phosphate [cytosol] + H+ [cytosol] + MOPS [cytosol] | several | - | BG04_RS08630 and BG04_RS08635 and BG04_RS08640 | -
rxn05201_c0: Hypoxanthine ion-coupled transport | H+ [extracellular space] + HYXN [extracellular space] <=> H+ [cytosol] + HYXN [cytosol] | several | - | BG04_RS16205 and BG04_RS17540 and BG04_RS20840 | -
rxn05538_c0: Dipeptide transport via ABC system (gly-pro-L) | H2O [cytosol] + ATP [cytosol] + gly-pro-L [extracellular space] => ADP [cytosol] + Phosphate [cytosol] + H+ [cytosol] + gly-pro-L [cytosol] | several | 3.A.1.5.- | (BG04_RS18800 and BG04_RS14970 and BG04_RS15025) or (BG04_RS14985 and BG04_RS18775 and BG04_RS15015) or (BG04_RS18780 and BG04_RS14965 and BG04_RS15020) or (BG04_RS14050 and BG04_RS18785 and BG04_RS26410 and BG04_RS14975 and BG04_RS15005) | -
rxn05651_c0: sulfate transport in via proton symport | Sulfate [extracellular space] + H+ [extracellular space] <=> Sulfate [cytosol] + H+ [cytosol] | several | 2.A.53.-.- | BG04_RS09690 or (BG04_RS24880 and BG04_RS02015 and BG04_RS04925) | -
rxn05644_c0: D-ribose transport out via ABC system | H2O [cytosol] + ATP [cytosol] + D-Ribose [cytosol] => ADP [cytosol] + Phosphate [cytosol] + H+ [cytosol] + D-Ribose [extracellular space] | several | 3.A.1.2.- | BG04_RS17755 and BG04_RS16090 and BG04_RS17760 and BG04_RS16100 and BG04_RS16095 and BG04_RS16085 | -
rxn12849_c0: Gly-Leu ABC transporters | H2O [cytosol] + ATP [cytosol] + Gly-Leu [extracellular space] => ADP [cytosol] + Phosphate [cytosol] + H+ [cytosol] + Gly-Leu [cytosol] | several | 3.A.1.5.- | (BG04_RS18800 and BG04_RS14970 and BG04_RS15025) or (BG04_RS18775 and BG04_RS14985 and BG04_RS15015) or (BG04_RS18780 and BG04_RS14965 and BG04_RS15020) or (BG04_RS14050 and BG04_RS18785 and BG04_RS26410 and BG04_RS14975 and BG04_RS15005) | -
rxn05223_c0: Biotin ABC transporter | H2O [cytosol] + ATP [cytosol] + BIOT [extracellular space] => ADP [cytosol] + Phosphate [cytosol] + H+ [cytosol] + BIOT [cytosol] | several | - | BG04_RS15620 and BG04_RS14170 and BG04_RS24345 | -
rxn05468_c0: O2 transport via diffusion | O2 [extracellular space] <=> O2 [cytosol] | several | - | - | -
rxn05187_c0: Vitamin ABC transport | H2O [cytosol] + ATP [cytosol] + Vitamin B12 [extracellular space] => ADP [cytosol] + Phosphate [cytosol] + H+ [cytosol] + Vitamin B12 [cytosol] | several | - | BG04_RS21235 and BG04_RS26845 and BG04_RS23810 | -
rxn05534_c0: Dipeptide transport via ABC system (gly-glu) | H2O [cytosol] + ATP [cytosol] + gly-glu-L [extracellular space] => ADP [cytosol] + Phosphate [cytosol] + H+ [cytosol] + gly-glu-L [cytosol] | several | - | (BG04_RS18800 and BG04_RS14970 and BG04_RS15025) or (BG04_RS18775 and BG04_RS14985 and BG04_RS15015) or (BG04_RS18780 and BG04_RS14965 and BG04_RS15020) or (BG04_RS14050 and BG04_RS18785 and BG04_RS26410 and BG04_RS14975 and BG04_RS15005) | -
rxn05669_c0: L-valine transport in via proton symport | H+ [extracellular space] + L-Valine [extracellular space] <=> H+ [cytosol] + L-Valine [cytosol] | several | - | BG04_RS26025 and BG04_RS20625 and BG04_RS25000 | -
rxn05540_c0: oligopeptide-transporting ATPase | H2O [cytosol] + ATP [cytosol] + Ala-Gln [extracellular space] => ADP [cytosol] + Phosphate [cytosol] + H+ [cytosol] + Ala-Gln [cytosol] | several | 3.6.3.23, 3.A.1.5.- | (BG04_RS18800 and BG04_RS14970 and BG04_RS15025) or (BG04_RS14985 and BG04_RS18775 and BG04_RS15015) or (BG04_RS18780 and BG04_RS14965 and BG04_RS15020) or (BG04_RS14050 and BG04_RS18785 and BG04_RS26410 and BG04_RS14975 and BG04_RS15005) | -
rxn05197_c0: Uracil permease | H+ [extracellular space] + Uracil [extracellular space] <=> H+ [cytosol] + Uracil [cytosol] | several | 2.A.40.-.- | BG04_RS01745 or BG04_RS06070 | -
rxn05536_c0: Dipeptide transport via ABC system (met-ala) | H2O [cytosol] + ATP [cytosol] + met-L-ala-L [extracellular space] => ADP [cytosol] + Phosphate [cytosol] + H+ [cytosol] + met-L-ala-L [cytosol] | several | 3.A.1.5.- | (BG04_RS18800 and BG04_RS14970 and BG04_RS15025) or (BG04_RS14985 and BG04_RS18775 and BG04_RS15015) or (BG04_RS18780 and BG04_RS14965 and BG04_RS15020) or (BG04_RS14050 and BG04_RS18785 and BG04_RS26410 and BG04_RS14975 and BG04_RS15005) | -
rxn05546_c0: Dipeptide transport via ABC system (gly-asn) | H2O [cytosol] + ATP [cytosol] + gly-asn-L [extracellular space] => ADP [cytosol] + Phosphate [cytosol] + H+ [cytosol] + gly-asn-L [cytosol] | several | 3.A.1.5.- | (BG04_RS18800 and BG04_RS14970 and BG04_RS15025) or (BG04_RS18775 and BG04_RS14985 and BG04_RS15015) or (BG04_RS18780 and BG04_RS14965 and BG04_RS15020) or (BG04_RS18785 and BG04_RS26410 and BG04_RS15005 and BG04_RS14975 and BG04_RS14050) | -
rxn05543_c0: oligopeptide-transporting ATPase | H2O [cytosol] + ATP [cytosol] + Ala-His [extracellular space] => ADP [cytosol] + Phosphate [cytosol] + H+ [cytosol] + Ala-His [cytosol] | several | 3.6.3.23, 3.A.1.5.- | (BG04_RS18800 and BG04_RS14970 and BG04_RS15025) or (BG04_RS14985 and BG04_RS18775 and BG04_RS15015) or (BG04_RS18780 and BG04_RS14965 and BG04_RS15020) or (BG04_RS14050 and BG04_RS18785 and BG04_RS26410 and BG04_RS14975 and BG04_RS15005) | -
rxn05467_c0: CO2 transporter via diffusion | CO2 [extracellular space] <=> CO2 [cytosol] | several | - | - | -
rxn12376_c0: transport of 4-hydroxybenzyl alcohol [extraorganism-cytosol](passive) | 4-Hydroxy-benzylalcohol [cytosol] => 4-Hydroxy-benzylalcohol [extracellular space] | several | - | - | -
rxn10473_c0: chlorideion transport out via diffusion | Cl- [extracellular space] => Cl- [cytosol] | several | - | - | -
rxn10481_c0: Copper transport via ABC system | H2O [cytosol] + ATP [cytosol] + Cu2+ [extracellular space] => ADP [cytosol] + Phosphate [cytosol] + Cu2+ [cytosol] + H+ [cytosol] | several | - | BG04_RS13390 and BG04_RS20970 and BG04_RS00785 | -
rxn05528_c0: Copper-transporting ATPase | H2O [cytosol] + ATP [cytosol] + Cu2+ [cytosol] => ADP [cytosol] + Phosphate [cytosol] + Cu2+ [extracellular space] + H+ [cytosol] | several | 3.6.3.-, 3.6.3.4, 3.A.3.-.- | BG04_RS00785 and BG04_RS13390 and BG04_RS20970 | -
rxn10571_c0: Mg2+-importing ATPase | H2O [cytosol] + ATP [cytosol] + Mg [extracellular space] => ADP [cytosol] + Phosphate [cytosol] + H+ [cytosol] + Mg [cytosol] | several | 3.6.3.2, 7.2.2.m | - | -
rxn05616_c0: magnesium transport in/out via permease (no H+) | Mg [cytosol] <=> Mg [extracellular space] | several | 1.A.35.-.- | BG04_RS02255 and BG04_RS02935 and BG04_RS17340 and BG04_RS26630 and BG04_RS13215 | -
rxn10945_c0: EX_pro_L_e | L-Proline [cytosol] <=> L-Proline [extracellular space] | several | - | BG04_RS01970 and BG04_RS29015 | -
rxn05638_c0: L-proline transport in via proton symport | H+ [extracellular space] + L-Proline [extracellular space] <=> H+ [cytosol] + L-Proline [cytosol] | several | - | BG04_RS01970 and BG04_RS29015 | -